Naphthalene degradation in Lacticaseibacillus rhamnosus
Subsystem of Lactobacillus rhamnosus strain Lrh47 (Tjmoutinho/Lactobacillus), a genome-scale metabolic model of Lacticaseibacillus rhamnosus. It holds 7 reactions and 3 genes.
The model file names no subsystems; reactions are grouped by the subsystem or pathway that their identifiers have in BiGG, VMH, KEGG or MetaCyc, so a group may be only a fragment of its pathway.

- H2O + NAD + 3-Methylsalicylaldehyde ⇌ NADH + 2 H+ + 3-Methylsalicylate in the cytosol. rxn04723 (EC 1.2.1.-), encoded by 47715_._280_._peg_._635.
- NAD + (2-Naphthyl)methanol ⇌ NADH + H+ + 2-Naphthaldehyde in the cytosol. (2-naphthyl)methanol:NAD+ oxidoreductase (EC 1.1.1.1), encoded by 47715_._280_._peg_._1514 or 47715_._280_._peg_._2752.
- H2O + NAD + 2-Naphthaldehyde ⇌ NADH + 2 H+ + 2-Naphthoic acid in the cytosol. rxn04737 (EC 1.2.1.-), encoded by 47715_._280_._peg_._635.
- H2O + NAD + Salicylaldehyde ⇌ NADH + 2 H+ + SALC in the cytosol. salicylaldehyde:NAD+ oxidoreductase (EC 1.2.1.-, 1.2.1.65), encoded by 47715_._280_._peg_._635.
- NAD + 1-Naphthalenemethanol ⇌ NADH + H+ + 1-Naphthaldehyde in the cytosol. 1-hydroxymethylnaphthalene:NAD+ oxidoreductase (EC 1.1.1.1), encoded by 47715_._280_._peg_._1514 or 47715_._280_._peg_._2752.
- H2O + NAD + 1-Naphthaldehyde ⇌ NADH + 2 H+ + 1-Naphthoic acid in the cytosol. rxn04727 (EC 1.2.1.-), encoded by 47715_._280_._peg_._635.
- H2O + NAD + 4-Hydroxymethylsalicylaldehyde ⇌ NADH + 2 H+ + 4-Hydroxymethylsalicylate in the cytosol. rxn04744 (EC 1.2.1.-), encoded by 47715_._280_._peg_._635.

Genes: 47715_._280_._peg_._635, 47715_._280_._peg_._1514, 47715_._280_._peg_._2752